AGORA2 Streptococcus mutans SA38: Heme synthesis
Organism: Streptococcus mutans SA38
7 reactions and 2 genes.

1. Ferrochelatase, Cytosol
   Fe2+ + Protoporphyrin => 2 H+ + Protoheme  (cytosol)
   Genes: SMU103_RS03725

2. glutamate-1-semialdehyde aminotransferase, EC 5.4.3.8
   L-Glutamate 1-semialdehyde <=> 5-Amino-4-oxopentanoate  (cytosol)

3. Porphobilinogen Synthase, EC 4.2.1.24
   2 5-Amino-4-oxopentanoate => 2 H2O + H+ + Porphobilinogen  (cytosol)

4. Hydroxymethylbilane Synthase, EC 2.5.1.61, 4.3.1.8
   H2O + 4 Porphobilinogen => Hydroxymethylbilane + 4 Ammonium  (cytosol)

5. Uroporphyrinogen-Iii Synthase, EC 4.2.1.75
   Hydroxymethylbilane => H2O + Uroporphyrinogen III  (cytosol)

6. Uroporphyrinogen Decarboxylase (Uroporphyrinogen Iii), EC 4.1.1.37
   4 H+ + Uroporphyrinogen III => 4 CO2 + Coproporphyrinogen III  (cytosol)

7. Coproporphyrinogen Oxidase (O2 Required), EC 1.3.3.3
   Coproporphyrinogen III + 2 H+ + O2 => 2 CO2 + 2 H2O + Protoporphyrinogen IX  (cytosol)
   Genes: SMU103_RS08840

Genes: SMU103_RS08840, SMU103_RS03725